A KEGG organism pathway
Organism: Cololabis saira (Pacific saury) (Eukaryotes > Animals > Fishes > other Teleostei)
The steps and any description are KEGG's general ones. This genome's genes are matched to them by orthology.

## Reaction sequence 1
(1) Glycerone phosphate <=> D-Glyceraldehyde 3-phosphate. D-Glyceraldehyde 3-phosphate <=> Glycerone phosphate (R01015, EC 5.3.1.1). Catalysed by triosephosphate isomerase (TIM): tpi1b (133435065), tpi1a (133460731).
(2) D-Glyceraldehyde 3-phosphate <=> 3-Phospho-D-glyceroyl phosphate. D-Glyceraldehyde 3-phosphate + Orthophosphate + NAD+ <=> 3-Phospho-D-glyceroyl phosphate + NADH + H+ (R01061, EC 1.2.1.12). Catalysed by glyceraldehyde 3-phosphate dehydrogenase (phosphorylating): gapdh (133434709), 133460728.
(3) 3-Phospho-D-glyceroyl phosphate <=> 3-Phospho-D-glycerate. ATP + 3-Phospho-D-glycerate <=> ADP + 3-Phospho-D-glyceroyl phosphate (R01512, EC 2.7.2.3). Catalysed by phosphoglycerate kinase: pgk1 (133460059).
(4) 3-Phospho-D-glycerate <=> 2-Phospho-D-glycerate. 2-Phospho-D-glycerate <=> 3-Phospho-D-glycerate (R01518, EC 5.4.2.11). Catalysed by 2,3-bisphosphoglycerate-dependent phosphoglycerate mutase: pgam1b (133443370), pgam2 (133455362), 133463604.
(5) 2-Phospho-D-glycerate <=> Phosphoenolpyruvate. 2-Phospho-D-glycerate <=> Phosphoenolpyruvate + H2O (R00658, EC 4.2.1.11). Catalysed by enolase 1/2/3: eno3 (133420798), 133434986, eno1b (133448571), eno1a (133457275), eno2 (133460724); enolase 4: eno4 (133463582).
(6) Phosphoenolpyruvate => Pyruvate. ATP + Pyruvate <=> ADP + Phosphoenolpyruvate (R00200, EC 2.7.1.40). Catalysed by pyruvate kinase: pklr (133432980), pkmb (133443747), pkma (133464121).

## Reaction sequence 2
(1) Ammonia => Carbamoyl phosphate. 2 ATP + Ammonia + CO2 + H2O <=> 2 ADP + Orthophosphate + Carbamoyl phosphate (R00149, EC 6.3.4.16). Catalysed by carbamoyl-phosphate synthase (ammonia): cps1 (133446042).
(2) Carbamoyl phosphate + L-Ornithine => L-Citrulline. Carbamoyl phosphate + L-Ornithine <=> Orthophosphate + L-Citrulline (R01398, EC 2.1.3.3). Catalysed by ornithine carbamoyltransferase: otc (133446395).
(3) L-Citrulline + L-Aspartate => N-(L-Arginino)succinate. ATP + L-Citrulline + L-Aspartate <=> AMP + Diphosphate + N-(L-Arginino)succinate (R01954, EC 6.3.4.5). Catalysed by argininosuccinate synthase: ass1 (133455209).
(4) N-(L-Arginino)succinate => L-Arginine + Fumarate. N-(L-Arginino)succinate <=> Fumarate + L-Arginine (R01086, EC 4.3.2.1). Catalysed by argininosuccinate lyase: asl (133460252).
(5) L-Arginine => L-Ornithine + Urea. L-Arginine + H2O <=> L-Ornithine + Urea (R00551, EC 3.5.3.1). Catalysed by arginase: arg1 (133419760), arg2 (133462480).

## Reaction sequence 3
(1) D-Fructose 6-phosphate + D-Glyceraldehyde 3-phosphate <=> D-Erythrose 4-phosphate + D-Xylulose 5-phosphate (R01067, EC 2.2.1.1). Catalysed by transketolase: tkta (133448543), tktb (133457129), 133457375.
(2) D-Erythrose 4-phosphate + D-Fructose 6-phosphate <=> Sedoheptulose 7-phosphate + D-Glyceraldehyde 3-phosphate. Sedoheptulose 7-phosphate + D-Glyceraldehyde 3-phosphate <=> D-Erythrose 4-phosphate + D-Fructose 6-phosphate (R08575, EC 2.2.1.2). Catalysed by transaldolase: taldo1 (133459255).
(3) Sedoheptulose 7-phosphate + D-Glyceraldehyde 3-phosphate <=> D-Ribose 5-phosphate + D-Xylulose 5-phosphate (R01641, EC 2.2.1.1). Catalysed by transketolase: tkta, tktb, 133457375.
(4) D-Xylulose 5-phosphate <=> D-Ribulose 5-phosphate. D-Ribulose 5-phosphate <=> D-Xylulose 5-phosphate (R01529, EC 5.1.3.1). Catalysed by ribulose-phosphate 3-epimerase: rpe (133446417).
(5) D-Ribulose 5-phosphate <=> D-Ribose 5-phosphate. D-Ribose 5-phosphate <=> D-Ribulose 5-phosphate (R01056, EC 5.3.1.6). Catalysed by ribose 5-phosphate isomerase A: rpia (133462432).

## Reaction sequence 4
(1) Oxaloacetate + Acetyl-CoA => Citrate. Citrate + CoA <=> Acetyl-CoA + H2O + Oxaloacetate (R00351, EC 2.3.3.1). Catalysed by citrate synthase: cs (133456759).
(2) Citrate => Isocitrate. Citrate <=> cis-Aconitate + H2O (R01325, EC 4.2.1.3). Catalysed by aconitate hydratase: aco2 (133418759), aco1 (133420299), 133421394. Then: Isocitrate <=> cis-Aconitate + H2O (R01900, EC 4.2.1.3). Catalysed by aconitate hydratase: aco2, aco1, 133421394. Alternatively: Citrate <=> Isocitrate (R01324, EC 4.2.1.3). Catalysed by aconitate hydratase: aco2, aco1, 133421394.
(3) Isocitrate => 2-Oxoglutarate. Isocitrate + NADP+ <=> Oxalosuccinate + NADPH + H+ (R01899, EC 1.1.1.42). Catalysed by isocitrate dehydrogenase: 133421662, idh2 (133444252), idh1 (133445791). Then: Oxalosuccinate <=> 2-Oxoglutarate + CO2 (R00268, EC 1.1.1.42). Catalysed by isocitrate dehydrogenase: 133421662, idh2, idh1. Alternatively: Isocitrate + NADP+ <=> 2-Oxoglutarate + CO2 + NADPH + H+ (R00267, EC 1.1.1.42). Catalysed by isocitrate dehydrogenase: 133421662, idh2, idh1. Alternatively: Isocitrate + NAD+ <=> 2-Oxoglutarate + CO2 + NADH + H+ (R00709, EC 1.1.1.41). Catalysed by isocitrate dehydrogenase (NAD+): idh3a (133444217), idh3b (133448882), idh3g (133457208), 133457335.

## Reaction sequence 5
(1) 3-Phospho-D-glycerate <=> 3-Phosphonooxypyruvate. 3-Phospho-D-glycerate + NAD+ <=> 3-Phosphonooxypyruvate + NADH + H+ (R01513, EC 1.1.1.95). Catalysed by D-3-phosphoglycerate dehydrogenase / 2-oxoglutarate reductase: phgdh (133446449).
(2) 3-Phosphonooxypyruvate <=> O-Phospho-L-serine. O-Phospho-L-serine + 2-Oxoglutarate <=> 3-Phosphonooxypyruvate + L-Glutamate (R04173, EC 2.6.1.52). Catalysed by phosphoserine aminotransferase: psat1 (133451143).
(3) O-Phospho-L-serine => L-Serine. O-Phospho-L-serine + H2O <=> L-Serine + Orthophosphate (R00582, EC 3.1.3.3). Catalysed by phosphoserine phosphatase: psph (133441733).

## Reaction sequence 6
(1) L-Glutamate => L-Glutamyl 5-phosphate. ATP + L-Glutamate <=> ADP + L-Glutamyl 5-phosphate (R00239, EC 2.7.2.11). Catalysed by delta-1-pyrroline-5-carboxylate synthetase: aldh18a1 (133419723), 133463318.
(2) L-Glutamyl 5-phosphate => L-Glutamate 5-semialdehyde. L-Glutamate 5-semialdehyde + Orthophosphate + NADP+ <=> L-Glutamyl 5-phosphate + NADPH + H+ (R03313, EC 1.2.1.41). Catalysed by delta-1-pyrroline-5-carboxylate synthetase: aldh18a1, 133463318.
(3) L-Glutamate 5-semialdehyde => (S)-1-Pyrroline-5-carboxylate. L-Glutamate 5-semialdehyde <=> (S)-1-Pyrroline-5-carboxylate + H2O (R03314). Non-enzymatic.
(4) (S)-1-Pyrroline-5-carboxylate => L-Proline. L-Proline + NADP+ <=> (S)-1-Pyrroline-5-carboxylate + NADPH + H+ (R01251, EC 1.5.1.2). Catalysed by pyrroline-5-carboxylate reductase: pycr1a (133421668), pycr1b (133444603), pycr3 (133457942).

## Reaction sequence 7
(1) L-Serine + L-Homocysteine => L-Cystathionine. L-Serine + L-Homocysteine <=> L-Cystathionine + H2O (R01290, EC 4.2.1.22). Catalysed by cystathionine beta-synthase: 133425040, cbsb (133445564).
(2) L-Cystathionine => L-Cysteine. L-Cystathionine + H2O <=> L-Cysteine + Ammonia + 2-Oxobutanoate (R01001, EC 4.4.1.1). Catalysed by cystathionine gamma-lyase: 133458491.

## Further reactions
- 3-Methyl-2-oxobutanoic acid <=> L-Valine. L-Valine + 2-Oxoglutarate <=> 3-Methyl-2-oxobutanoic acid + L-Glutamate (R01214, EC 2.6.1.42). Catalysed by branched-chain amino acid aminotransferase: bcat2 (133422658), bcat1 (133424488).
- (S)-3-Methyl-2-oxopentanoic acid <=> L-Isoleucine. L-Isoleucine + 2-Oxoglutarate <=> (S)-3-Methyl-2-oxopentanoic acid + L-Glutamate (R02199, EC 2.6.1.42). Catalysed by branched-chain amino acid aminotransferase: bcat2, bcat1.
- L-Homocysteine => L-Methionine. 5-Methyltetrahydrofolate + L-Homocysteine <=> Tetrahydrofolate + L-Methionine (R00946, EC 2.1.1.13). Catalysed by 5-methyltetrahydrofolate--homocysteine methyltransferase: mtr (133419297).
- L-Glutamate => N-Acetyl-L-glutamate. Acetyl-CoA + L-Glutamate <=> CoA + N-Acetyl-L-glutamate (R00259, EC 2.3.1.1). Catalysed by N-acetylglutamate synthase: nags (133421521).
- L-Threonine => 2-Oxobutanoate. L-Threonine <=> 2-Oxobutanoate + Ammonia (R00996, EC 4.3.1.19). Catalysed by threonine dehydratase: 133464159; L-serine/L-threonine ammonia-lyase: 133450317, 133462266, 133462935.
- L-Methionine => S-Adenosyl-L-methionine. Orthophosphate + Diphosphate + S-Adenosyl-L-methionine <=> ATP + L-Methionine + H2O (R00177, EC 2.5.1.6). Catalysed by S-adenosylmethionine synthetase: 133419320, mat2ab (133450511), 133454595, 133455045, mat2aa (133455285), mat2b (133460020), mat1a (133463640).
- N-Acetylornithine => L-Ornithine. N-Acetylornithine + H2O <=> Acetate + L-Ornithine (R00669, EC 3.5.1.14). Catalysed by aminoacylase: 133448561.
- D-Fructose 6-phosphate <=> D-Fructose 1,6-bisphosphate. ATP + D-Fructose 6-phosphate <=> ADP + D-Fructose 1,6-bisphosphate (R00756, EC 2.7.1.11). Catalysed by 6-phosphofructokinase 1: pfkpa (133423589), pfkla (133446007), pfkmb (133448745), 133452554, 133457231.
- D-Fructose 1,6-bisphosphate <=> D-Glyceraldehyde 3-phosphate. D-Fructose 1,6-bisphosphate <=> Glycerone phosphate + D-Glyceraldehyde 3-phosphate (R01068, EC 4.1.2.13). Catalysed by fructose-bisphosphate aldolase, class I: aldoab (133418809), aldoca (133442409), aldob (133446948), 133460090, aldocb (133460096).
- Phenylpyruvate => L-Phenylalanine. L-Phenylalanine + 2-Oxoglutarate <=> Phenylpyruvate + L-Glutamate (R00694, EC 2.6.1.1). Catalysed by aspartate aminotransferase, cytoplasmic: 133448833, got1 (133463893); aspartate aminotransferase, mitochondrial: got2b (133462668).
- 3-(4-Hydroxyphenyl)pyruvate => L-Tyrosine. L-Tyrosine + 2-Oxoglutarate <=> 3-(4-Hydroxyphenyl)pyruvate + L-Glutamate (R00734, EC 2.6.1.1). Catalysed by aspartate aminotransferase, cytoplasmic: 133448833, got1; aspartate aminotransferase, mitochondrial: got2b.
- D-Ribose 5-phosphate => 5-Phospho-alpha-D-ribose 1-diphosphate. ATP + D-Ribose 5-phosphate <=> AMP + 5-Phospho-alpha-D-ribose 1-diphosphate (R01049, EC 2.7.6.1). Catalysed by ribose-phosphate pyrophosphokinase: 133425028, prps1b (133446882).
- Pyruvate => Oxaloacetate. ATP + Pyruvate + HCO3- <=> ADP + Orthophosphate + Oxaloacetate (R00344, EC 6.4.1.1). Catalysed by pyruvate carboxylase: 133419939.
- L-Aspartate <=> Oxaloacetate. L-Aspartate + 2-Oxoglutarate <=> Oxaloacetate + L-Glutamate (R00355, EC 2.6.1.1). Catalysed by aspartate aminotransferase, cytoplasmic: 133448833, got1; aspartate aminotransferase, mitochondrial: got2b.
- L-Aspartate => L-Asparagine. ATP + L-Aspartate + L-Glutamine + H2O <=> AMP + Diphosphate + L-Asparagine + L-Glutamate (R00578, EC 6.3.5.4). Catalysed by asparagine synthase (glutamine-hydrolysing): asns (133460546).
- L-Glutamate => L-Glutamine. ATP + L-Glutamate + Ammonia <=> ADP + Orthophosphate + L-Glutamine (R00253, EC 6.3.1.2). Catalysed by glutamine synthetase: glula (133452727), 133454756.
- L-Threonine <=> Glycine. L-Threonine <=> Glycine + Acetaldehyde (R00751, EC 4.1.2.48). Catalysed by threonine aldolase: 133419114, tha1 (133419598).
- Glycine <=> L-Serine. 5,10-Methylenetetrahydrofolate + Glycine + H2O <=> Tetrahydrofolate + L-Serine (R00945, EC 2.1.2.1). Catalysed by glycine hydroxymethyltransferase: shmt1 (133421691), shmt2 (133448323), 133457357.
- L-Serine => Pyruvate. L-Serine <=> Pyruvate + Ammonia (R00220, EC 4.3.1.17, 4.3.1.19). Catalysed by threonine dehydratase: 133464159; L-serine/L-threonine ammonia-lyase: 133450317, 133462266, 133462935.
- 2-Oxoglutarate <=> L-Glutamate. L-Alanine + 2-Oxoglutarate <=> Pyruvate + L-Glutamate (R00258, EC 2.6.1.2). Catalysed by alanine transaminase: si:ch211-217a12.1 (133423250), 133452772, gpt (133452839).
- (S)-1-Pyrroline-5-carboxylate => L-Proline. L-Proline + NAD+ <=> (S)-1-Pyrroline-5-carboxylate + NADH + H+ (R01248, EC 1.5.1.2). Catalysed by pyrroline-5-carboxylate reductase: pycr1a, pycr1b, pycr3.
- L-Phenylalanine => L-Tyrosine. Tetrahydrobiopterin + L-Phenylalanine + Oxygen <=> Dihydrobiopterin + L-Tyrosine + H2O (R01795, EC 1.14.16.1). Catalysed by phenylalanine-4-hydroxylase: pah (133423968).
- L-Leucine <=> 4-Methyl-2-oxopentanoate. L-Leucine + 2-Oxoglutarate <=> 4-Methyl-2-oxopentanoate + L-Glutamate (R01090, EC 2.6.1.42). Catalysed by branched-chain amino acid aminotransferase: bcat2, bcat1.

Name of this pathway: Biosynthesis of amino acids - Cololabis saira (Pacific saury)
KEGG pathway csai01230
Class: Pathway map

This map presents a modular architecture of the biosynthesis pathways of twenty amino acids, which may be viewed as consisting of the core part and its extensions. The core part is the KEGG module for conversion of three-carbon compounds from glyceraldehyde-3P to pyruvate, together with the pathways around serine and glycine. This KEGG module is the most conserved one in the KEGG MODULE database and is found in almost all the completely sequenced genomes. The extensions are the pathways containing the reaction modules RM001, RM033, RM032, and RM002 for biosynthesis of branched-chain amino acids (left) and basic amino acids (bottom), and the pathways for biosynthesis of histidine and aromatic amino acids (top right). It is interesting to note that the so-called essential amino acids that cannot be synthesized in human and other organisms generally appear in these extensions. Furthermore, the bottom extension of basic amino acids appears to be most divergent containing multiple pathways for lysine biosynthesis and multiple gene sets for arginine biosynthesis.

## Modules complete in this genome
- Serine biosynthesis, glycerate-3P => serine (M00020)
- Urea cycle (M00029)
- Cysteine biosynthesis, homocysteine + serine => cysteine (M00338)
- Citrate cycle, first carbon oxidation, oxaloacetate => 2-oxoglutarate (M00010)
- Glycolysis, core module involving three-carbon compounds (M00002)
- PRPP biosynthesis, ribose-5P => PRPP (M00005)
- Pentose phosphate pathway, non-oxidative phase, fructose-6P => ribose-5P (M00007)
- Proline biosynthesis, glutamate => proline (M00015)
- Arginine biosynthesis, ornithine => arginine (M00844)
